One subsystem of 28035.8 (emmamglass/ProbioticsAndWomensHealth), a genome-scale metabolic model of Staphylococcus lugdunensis: 13 reactions and 10 genes.
The model file names no subsystems; reactions are grouped by the subsystem or pathway that their identifiers have in BiGG, VMH, KEGG or MetaCyc, so a group may be only a fragment of its pathway.
Gene identifiers with a prefix, such as mtho:MOTHE_c13140, appear to be sequence matches in KEGG and can belong to other species.

1. (E)-4-hydroxy-3-methylbut-2-en-1-yl diphosphate reductase, EC 1.17.1.2
   1-Hydroxy-2-methyl-2-butenyl 4-diphosphate + NADH + H+ => DMAPP + H2O + NAD  (cytosol)
   Genes: mtho:MOTHE_c13140

2. (2E,6E)-farnesyl diphosphate synthetase, EC 2.5.1.1
   Isopentenyldiphosphate + DMAPP => PPi + H+ + Geranyldiphosphate  (cytosol)
   Genes: sln:SLUG_13900

3. (2E,6E)-farnesyl diphosphate synthase, EC 2.5.1.10
   Geranyldiphosphate + Isopentenyldiphosphate => PPi + H+ + Farnesyldiphosphate  (cytosol)
   Genes: sln:SLUG_13900

4. Heppp Synthase, EC 2.5.1.30
   Farnesyldiphosphate + 4 Isopentenyldiphosphate => all-trans-Heptaprenyl diphosphate + 4 PPi + 4 H+  (cytosol)
   Genes: slg:SLGD_01437

5. Trans,Trans-Farnesyl-Diphosphate:Isopentenyl-Diphosphate Farnesyltranstransferase, EC 2.5.1.29
   Isopentenyldiphosphate + Farnesyldiphosphate => Geranylgeranyl diphosphate + PPi + H+  (cytosol)
   Genes: sln:SLUG_13900

6. Hexaprenyl-Diphosphate Synthase [(2E,6E)-Farnesyl-Diphosphate Specific], EC 2.5.1.83
   3 Isopentenyldiphosphate + Farnesyldiphosphate => all-trans-Hexaprenyl diphosphate + 3 PPi + 3 H+  (cytosol)
   Genes: ag:BAA25266

7. Isopentenylpyrophosphate Isomerase, EC 5.3.3.2
   Isopentenyldiphosphate <=> DMAPP  (cytosol)
   Genes: slg:SLGD_00693

8. (E)-4-hydroxy-3-methylbut-2-en-1-yl diphosphate reductase, EC 1.17.1.2
   NADPH + H+ + 1-Hydroxy-2-methyl-2-butenyl 4-diphosphate => Isopentenyldiphosphate + H2O + NADP  (cytosol)
   Genes: mtho:MOTHE_c13140

9. Di-Trans,Poly-Cis-Decaprenyl-Diphosphate:Isopentenyl-Diphosphate, EC 2.5.1.31
   trans,trans,cis-Geranylgeranyl diphosphate + 7 Isopentenyldiphosphate => 7 PPi + 7 H+ + Bactoprenyl diphosphate  (cytosol)
   Genes: slg:SLGD_01635

10. Cdp-Me Kinase, EC 2.7.1.148
   4--cytidine5-diphospho-2-C-methyl-D-erythritol + ATP <=> 2-phospho-4--cytidine5-diphospho-2-C-methyl-D-erythritol + ADP + H+  (cytosol)
   Genes: slg:SLGD_02413

11. Hydroxymethylglutaryl-Coa Reductase, EC 1.1.1.88
   Mevalonic acid + 2 NAD + CoA <=> 2 NADH + 2 H+ + HMG-CoA  (cytosol)
   Genes: slg:SLGD_00448

12. Atp:(R)-5-Phosphomevalonate Phosphotransferase, EC 2.7.4.2
   5-phosphomevalonate + ATP + H+ <=> ADP + 5-diphosphomevalonate  (cytosol)
   Genes: slg:SLGD_02293

13. Atp:(R)-5-Diphosphomevalonate Carboxy-Lyase (Adding Atp; Isopentenyl-Diphosphate-Forming), EC 4.1.1.33
   5-diphosphomevalonate + ATP => Isopentenyldiphosphate + ADP + Phosphate + CO2  (cytosol)
   Genes: slg:SLGD_02294

Genes: mtho:MOTHE_c13140, slg:SLGD_01437, sln:SLUG_13900, slg:SLGD_02413, slg:SLGD_01635, slg:SLGD_02294, slg:SLGD_00448, ag:BAA25266, slg:SLGD_02293, slg:SLGD_00693

Subsystem: Terpenoid backbone biosynthesis